A KEGG organism pathway
Organism: Alteromonas algae (Prokaryotes > Bacteria > other Gammaproteobacteria > Alteromonas)
The steps and any description are KEGG's general ones. This genome's genes are matched to them by orthology.
Only part of this genome's gene assignments is listed here.

Reaction sequence 1 (genes listed for only part of it)
1) L-Glutamate => L-Glutamyl-tRNA(Glu). tRNA(Glu) + L-Glutamate + ATP <=> L-Glutamyl-tRNA(Glu) + Diphosphate + AMP (R05578, EC 6.1.1.17). Catalysed by glutamyl-tRNA synthetase: gltX (ACOJRU_06230).
2) L-Glutamyl-tRNA(Glu) => (S)-4-Amino-5-oxopentanoate. L-Glutamyl-tRNA(Glu) + NADPH + H+ <=> (S)-4-Amino-5-oxopentanoate + tRNA(Glu) + NADP+ (R04109, EC 1.2.1.70). Catalysed by glutamyl-tRNA reductase: hemA (ACOJRU_06800).
3) (S)-4-Amino-5-oxopentanoate => 5-Aminolevulinate. Reaction R02272.
4) 5-Aminolevulinate => Porphobilinogen. 2 5-Aminolevulinate <=> Porphobilinogen + 2 H2O (R00036, EC 4.2.1.24). Catalysed by porphobilinogen synthase: hemB (ACOJRU_02175).
5) Porphobilinogen => Hydroxymethylbilane. 4 Porphobilinogen + H2O <=> Hydroxymethylbilane + 4 Ammonia (R00084, EC 2.5.1.61). Catalysed by hydroxymethylbilane synthase: hemC (ACOJRU_00685).
6) Hydroxymethylbilane => Uroporphyrinogen III. Reaction R03165.
7) Uroporphyrinogen III => Coproporphyrinogen III. Uroporphyrinogen III <=> Coproporphyrinogen III + 4 CO2 (R03197, EC 4.1.1.37). Catalysed by uroporphyrinogen decarboxylase: hemE (ACOJRU_16210).
8) Coproporphyrinogen III => Protoporphyrinogen IX. Coproporphyrinogen III + Oxygen <=> Protoporphyrinogen IX + 2 CO2 + 2 H2O (R03220, EC 1.3.3.3). Catalysed by coproporphyrinogen III oxidase: hemF (ACOJRU_00130). Alternatively: Coproporphyrinogen III + 2 S-Adenosyl-L-methionine <=> Protoporphyrinogen IX + 2 CO2 + 2 L-Methionine + 2 5'-Deoxyadenosine (R06895, EC 1.3.98.3). Catalysed by oxygen-independent coproporphyrinogen III oxidase: hemN (ACOJRU_07720).
9) Protoporphyrinogen IX => Protoporphyrin. Reaction R03222 or R09489 or R12605.
10) Protoporphyrin => Heme. Protoporphyrin + Fe2+ <=> Heme + 2 H+ (R00310, EC 4.98.1.1). Catalysed by protoporphyrin/coproporphyrin ferrochelatase: hemH (ACOJRU_16145).

Reaction sequence 2 (genes listed for only part of it)
1) D-Erythrose 4-phosphate <=> 4-Phospho-D-erythronate. D-Erythrose 4-phosphate + NAD+ + H2O <=> 4-Phospho-D-erythronate + NADH + H+ (R01825, EC 1.2.1.72). Catalysed by D-erythrose 4-phosphate dehydrogenase: epd (ACOJRU_03580).
2) 4-Phospho-D-erythronate <=> 2-Oxo-3-hydroxy-4-phosphobutanoate. Reaction R04210.
3) 2-Oxo-3-hydroxy-4-phosphobutanoate <=> O-Phospho-4-hydroxy-L-threonine. O-Phospho-4-hydroxy-L-threonine + 2-Oxoglutarate <=> 2-Oxo-3-hydroxy-4-phosphobutanoate + L-Glutamate (R05085, EC 2.6.1.52). Catalysed by phosphoserine aminotransferase: serC (ACOJRU_08445).
4) O-Phospho-4-hydroxy-L-threonine => 2-Amino-3-oxo-4-phosphonooxybutyrate. O-Phospho-4-hydroxy-L-threonine + NAD+ <=> 2-Amino-3-oxo-4-phosphonooxybutyrate + NADH + H+ (R05681, EC 1.1.1.262). Catalysed by 4-hydroxythreonine-4-phosphate dehydrogenase: pdxA (ACOJRU_03265).
5) 2-Amino-3-oxo-4-phosphonooxybutyrate => 3-Amino-2-oxopropyl phosphate. 2-Amino-3-oxo-4-phosphonooxybutyrate <=> 3-Amino-2-oxopropyl phosphate + CO2 (R07406, EC 1.1.1.262). Catalysed by 4-hydroxythreonine-4-phosphate dehydrogenase: pdxA.
6) 3-Amino-2-oxopropyl phosphate => Pyridoxine phosphate. 3-Amino-2-oxopropyl phosphate + 1-Deoxy-D-xylulose 5-phosphate <=> Pyridoxine phosphate + Orthophosphate + 2 H2O (R05838, EC 2.6.99.2). Catalysed by pyridoxine 5-phosphate synthase: pdxJ (ACOJRU_03310).
7) Pyridoxine phosphate => Pyridoxal phosphate. Reaction R00278.

Reaction sequence 3
1) Octanoyl-[acp] => [Lipoyl-carrier protein E2]-N6-octanoyl-L-lysine. Octanoyl-[acp] + Lipoyl-carrier protein E2 <=> [Lipoyl-carrier protein E2]-N6-octanoyl-L-lysine + Acyl-carrier protein (R12427, EC 2.3.1.181). Catalysed by lipoyl(octanoyl) transferase: lipB (ACOJRU_09900).
2) [Lipoyl-carrier protein E2]-N6-octanoyl-L-lysine => Enzyme N6-(dihydrolipoyl)lysine. [Lipoyl-carrier protein E2]-N6-octanoyl-L-lysine + [Fe-S] cluster scaffold protein carrying a [4Fe-4S]2+ cluster + 2 S-Adenosyl-L-methionine + 2 Reduced [2Fe-2S] ferredoxin + 8 H+ <=> Enzyme N6-(dihydrolipoyl)lysine + [Fe-S] cluster scaffold protein + 2 Hydrogen sulfide + 4 Fe2+ + 2 L-Methionine + 2 5'-Deoxyadenosine + 2 Oxidized [2Fe-2S] ferredoxin (R12423, EC 2.8.1.8). Catalysed by lipoyl synthase: lipA (ACOJRU_09905).
3) From the substrate of step 1: Octanoyl-[acp] => [Glycine cleavage system H]-N6-octanoyl-L-lysine. Octanoyl-[acp] + Glycine cleavage system H <=> [Glycine cleavage system H]-N6-octanoyl-L-lysine + Acyl-carrier protein (R12428, EC 2.3.1.181). Catalysed by lipoyl(octanoyl) transferase: lipB.
4) [Glycine cleavage system H]-N6-octanoyl-L-lysine => Dihydrolipoylprotein. [Glycine cleavage system H]-N6-octanoyl-L-lysine + [Fe-S] cluster scaffold protein carrying a [4Fe-4S]2+ cluster + 2 S-Adenosyl-L-methionine + 2 Reduced [2Fe-2S] ferredoxin + 8 H+ <=> Dihydrolipoylprotein + [Fe-S] cluster scaffold protein + 2 Hydrogen sulfide + 4 Fe2+ + 2 L-Methionine + 2 5'-Deoxyadenosine + 2 Oxidized [2Fe-2S] ferredoxin (R12424, EC 2.8.1.8). Catalysed by lipoyl synthase: lipA.

Reaction sequence 4 (genes listed for only part of it)
1) Pimeloyl-[acyl-carrier protein] => 8-Amino-7-oxononanoate. Reaction R10124.
2) New starting compound: Pimeloyl-CoA => 8-Amino-7-oxononanoate. Reaction R03210.
3) 8-Amino-7-oxononanoate => 7,8-Diaminononanoate. S-Adenosyl-L-methionine + 8-Amino-7-oxononanoate <=> S-Adenosyl-4-methylthio-2-oxobutanoate + 7,8-Diaminononanoate (R03231, EC 2.6.1.62). Catalysed by adenosylmethionine---8-amino-7-oxononanoate aminotransferase: bioA (ACOJRU_06130).
4) 7,8-Diaminononanoate => Dethiobiotin. ATP + 7,8-Diaminononanoate + CO2 <=> ADP + Orthophosphate + Dethiobiotin (R03182, EC 6.3.3.3). Catalysed by dethiobiotin synthetase: bioD (ACOJRU_06150).
5) Dethiobiotin => Biotin. Dethiobiotin + Sulfur donor + 2 S-Adenosyl-L-methionine + 2 e- + 2 H+ <=> Biotin + 2 L-Methionine + 2 5'-Deoxyadenosine (R01078, EC 2.8.1.6). Catalysed by biotin synthase: bioB (ACOJRU_06135).

Reaction sequence 5 (genes listed for only part of it)
1) IMP => N6-(1,2-Dicarboxyethyl)-AMP. Reaction R01135.
2) N6-(1,2-Dicarboxyethyl)-AMP => AMP. N6-(1,2-Dicarboxyethyl)-AMP <=> Fumarate + AMP (R01083, EC 4.3.2.2). Catalysed by adenylosuccinate lyase: purB (ACOJRU_10005).
3) AMP => ADP. Reaction R00127 or R00333.
4) ADP => ATP. ATP + NDP <=> ADP + Nucleoside triphosphate (R00331, EC 2.7.4.6). Catalysed by nucleoside-diphosphate kinase: ndk (ACOJRU_12105).

Reaction sequence 6
1) L-Glutamate => gamma-L-Glutamyl-L-cysteine. ATP + L-Glutamate + L-Cysteine <=> ADP + Orthophosphate + gamma-L-Glutamyl-L-cysteine (R00894, EC 6.3.2.2). Catalysed by glutamate---cysteine ligase: gshA (ACOJRU_05250).
2) gamma-L-Glutamyl-L-cysteine => Glutathione. ATP + gamma-L-Glutamyl-L-cysteine + Glycine <=> ADP + Orthophosphate + Glutathione (R00497, EC 6.3.2.3). Catalysed by glutathione synthase: gshB (ACOJRU_13405).

Reaction sequence 7 (genes listed for only part of it)
1) L-Glutamyl-tRNA(Glu) => (S)-4-Amino-5-oxopentanoate. Reaction R04109 (hemA), as in step 2 of reaction sequence 1.
2) (S)-4-Amino-5-oxopentanoate => 5-Aminolevulinate. Reaction R02272.
3) 5-Aminolevulinate => Porphobilinogen. Reaction R00036 (hemB), as in step 4 of reaction sequence 1.
4) Porphobilinogen => Hydroxymethylbilane. Reaction R00084 (hemC), as in step 5 of reaction sequence 1.
5) Hydroxymethylbilane => Uroporphyrinogen III. Reaction R03165.
6) Uroporphyrinogen III => Precorrin 2. 2 S-Adenosyl-L-methionine + Uroporphyrinogen III <=> 2 S-Adenosyl-L-homocysteine + Precorrin 2 (R03194, EC 2.1.1.107). Catalysed by uroporphyrin-III C-methyltransferase / precorrin-2 dehydrogenase / sirohydrochlorin ferrochelatase: cysG (ACOJRU_02790), cobA (ACOJRU_17485).
7) Precorrin 2 => Sirohydrochlorin. Precorrin 2 + NAD+ <=> Sirohydrochlorin + NADH + H+ (R03947, EC 1.3.1.76). Catalysed by uroporphyrin-III C-methyltransferase / precorrin-2 dehydrogenase / sirohydrochlorin ferrochelatase: cysG, cobA.
8) Sirohydrochlorin => Siroheme. Siroheme + 2 H+ <=> Fe2+ + Sirohydrochlorin (R02864, EC 4.99.1.4). Catalysed by uroporphyrin-III C-methyltransferase / precorrin-2 dehydrogenase / sirohydrochlorin ferrochelatase: cysG, cobA.

Reaction sequence 8 (genes listed for only part of it)
1) GTP => 2,5-Diamino-6-(5-phospho-D-ribosylamino)pyrimidin-4(3H)-one. GTP + 4 H2O <=> Formate + 2,5-Diamino-6-(5-phospho-D-ribosylamino)pyrimidin-4(3H)-one + 2 Orthophosphate (R00425, EC 3.5.4.25). Catalysed by GTP cyclohydrolase II: ribA (ACOJRU_00895); 3,4-dihydroxy 2-butanone 4-phosphate synthase / GTP cyclohydrolase II: ribBA (ACOJRU_11660).
2) 2,5-Diamino-6-(5-phospho-D-ribosylamino)pyrimidin-4(3H)-one => Dihydroneopterin phosphate. Reaction R11072.
3) Dihydroneopterin phosphate => 7,8-Dihydroneopterin. Reaction R04621.
4) 7,8-Dihydroneopterin => 6-(Hydroxymethyl)-7,8-dihydropterin. 7,8-Dihydroneopterin <=> Glycolaldehyde + 6-(Hydroxymethyl)-7,8-dihydropterin (R03504, EC 4.1.2.25). Catalysed by 7,8-dihydroneopterin aldolase/epimerase/oxygenase: folB (ACOJRU_03055).
5) 6-(Hydroxymethyl)-7,8-dihydropterin => 6-Hydroxymethyl-7,8-dihydropterin diphosphate. ATP + 6-(Hydroxymethyl)-7,8-dihydropterin <=> AMP + 6-Hydroxymethyl-7,8-dihydropterin diphosphate (R03503, EC 2.7.6.3). Catalysed by 2-amino-4-hydroxy-6-hydroxymethyldihydropteridine diphosphokinase: folK (ACOJRU_03060), folK (ACOJRU_15775).
6) From the product of step 4: 6-(Hydroxymethyl)-7,8-dihydropterin => Dihydropteroate. 6-(Hydroxymethyl)-7,8-dihydropterin + 4-Aminobenzoate <=> Dihydropteroate + H2O (R03066, EC 2.5.1.15). Catalysed by dihydropteroate synthase: folP (ACOJRU_09810).
7) From the product of step 5: 6-Hydroxymethyl-7,8-dihydropterin diphosphate => Dihydropteroate. 6-Hydroxymethyl-7,8-dihydropterin diphosphate + 4-Aminobenzoate <=> Diphosphate + Dihydropteroate (R03067, EC 2.5.1.15). Catalysed by dihydropteroate synthase: folP.
8) Dihydropteroate => Dihydrofolate. Reaction R02237.
9) Dihydrofolate <=> Tetrahydrofolate. Tetrahydrofolate + NAD+ <=> Dihydrofolate + NADH + H+ (R00936, EC 1.5.1.3). Catalysed by dihydrofolate reductase: folA (ACOJRU_02635). Alternatively: Tetrahydrofolate + NADP+ <=> Dihydrofolate + NADPH + H+ (R00939, EC 1.5.1.3). Catalysed by dihydrofolate reductase: folA.

Reaction sequence 9 (genes listed for only part of it)
1) Sulfur-carrier protein => Adenylyl-[sulfur-carrier protein]. Reaction R07459.
2) Adenylyl-[sulfur-carrier protein] => Thiocarboxy-[sulfur-carrier protein]. Reaction R07461.
3) New starting compound: L-Tyrosine => Iminoglycine. L-Tyrosine + S-Adenosyl-L-methionine + Reduced acceptor <=> Iminoglycine + 4-Cresol + 5'-Deoxyadenosine + L-Methionine + Acceptor (R10246, EC 4.1.99.19). Catalysed by 2-iminoacetate synthase: thiH (ACOJRU_00635).
4) 1-Deoxy-D-xylulose 5-phosphate + Iminoglycine + Thiocarboxy-[sulfur-carrier protein] => 2-[(2R,5Z)-2-Carboxy-4-methylthiazol-5(2H)-ylidene]ethyl phosphate. Reaction R10247.
5) 2-[(2R,5Z)-2-Carboxy-4-methylthiazol-5(2H)-ylidene]ethyl phosphate => 2-(2-Carboxy-4-methylthiazol-5-yl)ethyl phosphate. Reaction R09977.
6) New starting compound: Aminoimidazole ribotide => 4-Amino-2-methyl-5-(phosphooxymethyl)pyrimidine. Aminoimidazole ribotide + S-Adenosyl-L-methionine <=> 4-Amino-2-methyl-5-(phosphooxymethyl)pyrimidine + 5'-Deoxyadenosine + L-Methionine + Formate + CO (R03472, EC 4.1.99.17). Catalysed by phosphomethylpyrimidine synthase: thiC (ACOJRU_00660).
7) 4-Amino-2-methyl-5-(phosphooxymethyl)pyrimidine => 4-Amino-5-hydroxymethyl-2-methylpyrimidine diphosphate. ATP + 4-Amino-2-methyl-5-(phosphooxymethyl)pyrimidine <=> ADP + 4-Amino-5-hydroxymethyl-2-methylpyrimidine diphosphate (R04509, EC 2.7.4.7). Catalysed by hydroxymethylpyrimidine kinase / phosphomethylpyrimidine kinase / thiamine-phosphate diphosphorylase: thiE (ACOJRU_00655).
8) 4-Amino-5-hydroxymethyl-2-methylpyrimidine diphosphate + 2-(2-Carboxy-4-methylthiazol-5-yl)ethyl phosphate => Thiamin monophosphate. 4-Amino-5-hydroxymethyl-2-methylpyrimidine diphosphate + 2-(2-Carboxy-4-methylthiazol-5-yl)ethyl phosphate <=> Thiamin monophosphate + Diphosphate + CO2 (R10712, EC 2.5.1.3). Catalysed by hydroxymethylpyrimidine kinase / phosphomethylpyrimidine kinase / thiamine-phosphate diphosphorylase: thiE.
9) Thiamin monophosphate => Thiamin diphosphate. ATP + Thiamin monophosphate <=> ADP + Thiamin diphosphate (R00617, EC 2.7.4.16). Catalysed by thiamine-monophosphate kinase: thiL (ACOJRU_11645).

Reaction sequence 10 (genes listed for only part of it)
1) L-Glutamine => Carbamoyl phosphate. 2 ATP + L-Glutamine + HCO3- + H2O <=> 2 ADP + Orthophosphate + L-Glutamate + Carbamoyl phosphate (R00575, EC 6.3.5.5). Catalysed by carbamoyl-phosphate synthase small subunit: carA (ACOJRU_06585).
2) Carbamoyl phosphate => N-Carbamoyl-L-aspartate. Reaction R01397.
3) N-Carbamoyl-L-aspartate => (S)-Dihydroorotate. (S)-Dihydroorotate + H2O <=> N-Carbamoyl-L-aspartate (R01993, EC 3.5.2.3). Catalysed by dihydroorotase: pyrC (ACOJRU_15980).
4) (S)-Dihydroorotate => Orotate. (S)-Dihydroorotate + Quinone <=> Orotate + Hydroquinone (R01868, EC 1.3.5.2). Catalysed by dihydroorotate dehydrogenase: pyrD (ACOJRU_08860).
5) Orotate + 5-Phospho-alpha-D-ribose 1-diphosphate => Orotidine 5'-phosphate. Orotidine 5'-phosphate + Diphosphate <=> Orotate + 5-Phospho-alpha-D-ribose 1-diphosphate (R01870, EC 2.4.2.10). Catalysed by orotate phosphoribosyltransferase: pyrE (ACOJRU_17350).
6) Orotidine 5'-phosphate => UMP. Orotidine 5'-phosphate <=> UMP + CO2 (R00965, EC 4.1.1.23). Catalysed by orotidine-5'-phosphate decarboxylase: pyrF (ACOJRU_08485).

Reaction sequence 11 (genes listed for only part of it)
1) L-Aspartate => Iminoaspartate. Reaction R00481 or R07410 or R07407.
2) Iminoaspartate => Quinolinate. Quinolinate + 2 H2O + Orthophosphate <=> Iminoaspartate + Glycerone phosphate (R04292, EC 2.5.1.72). Catalysed by quinolinate synthase: nadA (ACOJRU_05950).
3) Quinolinate => Nicotinate D-ribonucleotide. Nicotinate D-ribonucleotide + Diphosphate + CO2 <=> Quinolinate + 5-Phospho-alpha-D-ribose 1-diphosphate (R03348, EC 2.4.2.19). Catalysed by nicotinate-nucleotide pyrophosphorylase (carboxylating): nadC (ACOJRU_13160).
4) Nicotinate D-ribonucleotide => Deamino-NAD+. ATP + Nicotinate D-ribonucleotide <=> Diphosphate + Deamino-NAD+ (R03005, EC 2.7.7.18). Catalysed by nicotinate-nucleotide adenylyltransferase: nadD (ACOJRU_09860).
5) Deamino-NAD+ => NAD+. ATP + Deamino-NAD+ + Ammonia <=> AMP + Diphosphate + NAD+ (R00189, EC 6.3.1.5). Catalysed by NAD+ synthase: nadE (ACOJRU_11820).

Reaction sequence 12 (genes listed for only part of it)
1) UMP <=> UDP. ATP + UMP <=> ADP + UDP (R00158, EC 2.7.4.22). Catalysed by uridylate kinase: pyrH (ACOJRU_04335).
2) UDP <=> UTP. ATP + UDP <=> ADP + UTP (R00156, EC 2.7.4.6). Catalysed by nucleoside-diphosphate kinase: ndk.
3) UTP => CTP. Reaction R00571 or R00573.
4) CTP <=> CDP. ATP + CDP <=> ADP + CTP (R00570, EC 2.7.4.6). Catalysed by nucleoside-diphosphate kinase: ndk.

Reaction sequence 13 (genes listed for only part of it)
1) Tetrahydrofolate => 5,10-Methylenetetrahydrofolate. 5,10-Methylenetetrahydrofolate + Glycine + H2O <=> Tetrahydrofolate + L-Serine (R00945, EC 2.1.2.1). Catalysed by glycine hydroxymethyltransferase: glyA (ACOJRU_11680).
2) 5,10-Methylenetetrahydrofolate <=> 5,10-Methenyltetrahydrofolate. 5,10-Methylenetetrahydrofolate + NADP+ <=> 5,10-Methenyltetrahydrofolate + NADPH (R01220, EC 1.5.1.5). Catalysed by methylenetetrahydrofolate dehydrogenase (NADP+) / methenyltetrahydrofolate cyclohydrolase: folD (ACOJRU_12005).
3) 5,10-Methenyltetrahydrofolate <=> 10-Formyltetrahydrofolate. 5,10-Methenyltetrahydrofolate + H2O <=> 10-Formyltetrahydrofolate + H+ (R01655, EC 3.5.4.9). Catalysed by methylenetetrahydrofolate dehydrogenase (NADP+) / methenyltetrahydrofolate cyclohydrolase: folD.
4) 10-Formyltetrahydrofolate => Tetrahydrofolate. Reaction R00943.

Further reactions
  Malonyl-[acp] methyl ester => 3-Ketoglutaryl-[acp] methyl ester. Malonyl-[acp] methyl ester + Malonyl-[acyl-carrier protein] <=> 3-Ketoglutaryl-[acp] methyl ester + CO2 + Acyl-carrier protein (R10115, EC 2.3.1.179, 2.3.1.41). Catalysed by 3-oxoacyl-[acyl-carrier-protein] synthase I: fabB (ACOJRU_11030); 3-oxoacyl-[acyl-carrier-protein] synthase II: fabF (ACOJRU_07605).
  Glutaryl-[acp] methyl ester => 3-Ketopimeloyl-[acp] methyl ester. Glutaryl-[acp] methyl ester + Malonyl-[acyl-carrier protein] <=> 3-Ketopimeloyl-[acp] methyl ester + CO2 + Acyl-carrier protein (R10119, EC 2.3.1.179, 2.3.1.41). Catalysed by 3-oxoacyl-[acyl-carrier-protein] synthase I: fabB; 3-oxoacyl-[acyl-carrier-protein] synthase II: fabF.
  Pimeloyl-[acyl-carrier protein] methyl ester => Pimeloyl-[acyl-carrier protein]. Pimeloyl-[acyl-carrier protein] methyl ester + H2O <=> Pimeloyl-[acyl-carrier protein] + Methanol (R09725, EC 3.1.1.85). Catalysed by pimeloyl-[acyl-carrier protein] methyl ester esterase: bioH (ACOJRU_17035).
  2,5-Diamino-6-(5-phospho-D-ribosylamino)pyrimidin-4(3H)-one => 5-Amino-6-(5'-phosphoribosylamino)uracil. 2,5-Diamino-6-(5-phospho-D-ribosylamino)pyrimidin-4(3H)-one + H2O <=> 5-Amino-6-(5'-phosphoribosylamino)uracil + Ammonia (R03459, EC 3.5.4.26). Catalysed by diaminohydroxyphosphoribosylaminopyrimidine deaminase / 5-amino-6-(5-phosphoribosylamino)uracil reductase: ribD (ACOJRU_11670).
  5-Amino-6-(5'-phosphoribosylamino)uracil => 5-Amino-6-(5'-phospho-D-ribitylamino)uracil. 5-Amino-6-(5'-phospho-D-ribitylamino)uracil + NADP+ <=> 5-Amino-6-(5'-phosphoribosylamino)uracil + NADPH + H+ (R03458, EC 1.1.1.193). Catalysed by diaminohydroxyphosphoribosylaminopyrimidine deaminase / 5-amino-6-(5-phosphoribosylamino)uracil reductase: ribD.
  D-Ribulose 5-phosphate => L-3,4-Dihydroxybutan-2-one 4-phosphate. D-Ribulose 5-phosphate <=> L-3,4-Dihydroxybutan-2-one 4-phosphate + Formate (R07281, EC 4.1.99.12). Catalysed by 3,4-dihydroxy 2-butanone 4-phosphate synthase / GTP cyclohydrolase II: ribBA.
  5-Amino-6-(1-D-ribitylamino)uracil + L-3,4-Dihydroxybutan-2-one 4-phosphate => 6,7-Dimethyl-8-(D-ribityl)lumazine. 5-Amino-6-(1-D-ribitylamino)uracil + L-3,4-Dihydroxybutan-2-one 4-phosphate <=> 6,7-Dimethyl-8-(D-ribityl)lumazine + 2 H2O + Orthophosphate (R04457, EC 2.5.1.78). Catalysed by 6,7-dimethyl-8-ribityllumazine synthase: ribE (ACOJRU_11655).
  4-Hydroxybenzoate + all-trans-Polyprenyl diphosphate => 4-Hydroxy-3-polyprenylbenzoate. all-trans-Polyprenyl diphosphate + 4-Hydroxybenzoate <=> 4-Hydroxy-3-polyprenylbenzoate + Diphosphate (R05000, EC 2.5.1.39). Catalysed by 4-hydroxybenzoate polyprenyltransferase: ubiA (ACOJRU_00360).
  2-Polyprenyl-6-hydroxyphenol => 2-Polyprenyl-6-methoxyphenol. 2-Polyprenyl-6-hydroxyphenol + S-Adenosyl-L-methionine <=> 2-Polyprenyl-6-methoxyphenol + S-Adenosyl-L-homocysteine (R08769, EC 2.1.1.222). Catalysed by 2-polyprenyl-6-hydroxyphenyl methylase / 3-demethylubiquinone-9 3-methyltransferase: ubiG (ACOJRU_08435), ubiG (ACOJRU_16120).
  2-Polyprenyl-6-methoxyphenol => 2-Methoxy-6-all-trans-polyprenyl-1,4-benzoquinol. 2-Polyprenyl-6-methoxyphenol + Oxygen <=> 2-Methoxy-6-all-trans-polyprenyl-1,4-benzoquinol + H2O (R12658, EC 1.14.13.-). Catalysed by 2-octaprenyl-6-methoxyphenol hydroxylase: ubiH (ACOJRU_13035).
  3-Demethylubiquinol => Ubiquinol. S-Adenosyl-L-methionine + 3-Demethylubiquinol <=> S-Adenosyl-L-homocysteine + Ubiquinol (R12657, EC 2.1.1.64). Catalysed by 2-polyprenyl-6-hydroxyphenyl methylase / 3-demethylubiquinone-9 3-methyltransferase: ubiG.
  Coproporphyrin III => Fe-coproporphyrin III. Fe-coproporphyrin III + 2 H+ <=> Coproporphyrin III + Fe2+ (R11329, EC 4.99.1.9). Catalysed by protoporphyrin/coproporphyrin ferrochelatase: hemH.
  3-Hydroxy-L-kynurenine => 3-Hydroxyanthranilate. 3-Hydroxy-L-kynurenine + H2O <=> 3-Hydroxyanthranilate + L-Alanine (R02668, EC 3.7.1.3). Catalysed by kynureninase: kynU (ACOJRU_07395).
  D-Glucose 1-phosphate => UDP-glucose. UTP + D-Glucose 1-phosphate <=> Diphosphate + UDP-glucose (R00289, EC 2.7.7.9). Catalysed by UTP--glucose-1-phosphate uridylyltransferase: galU (ACOJRU_04220).
  3-Methyl-2-oxobutanoic acid => 2-Dehydropantoate. 5,10-Methylenetetrahydrofolate + 3-Methyl-2-oxobutanoic acid + H2O <=> Tetrahydrofolate + 2-Dehydropantoate (R01226, EC 2.1.2.11). Catalysed by 3-methyl-2-oxobutanoate hydroxymethyltransferase: panB (ACOJRU_15780).
  Pantetheine 4'-phosphate => Dephospho-CoA. ATP + Pantetheine 4'-phosphate <=> Diphosphate + Dephospho-CoA (R03035, EC 2.7.7.3). Catalysed by pantetheine-phosphate adenylyltransferase: coaD (ACOJRU_00305).
  (R)-Pantoate + beta-Alanine => Pantothenate. ATP + (R)-Pantoate + beta-Alanine <=> AMP + Diphosphate + Pantothenate (R02473, EC 6.3.2.1). Catalysed by pantoate--beta-alanine ligase: panC (ACOJRU_15785).
  GTP => (8S)-3',8-Cyclo-7,8-dihydroguanosine 5'-triphosphate. GTP + S-Adenosyl-L-methionine + Reduced acceptor <=> (8S)-3',8-Cyclo-7,8-dihydroguanosine 5'-triphosphate + 5'-Deoxyadenosine + L-Methionine + Acceptor (R09394, EC 4.1.99.22). Catalysed by GTP 3',8-cyclase: moaA (ACOJRU_06200).
  (8S)-3',8-Cyclo-7,8-dihydroguanosine 5'-triphosphate => Precursor Z. (8S)-3',8-Cyclo-7,8-dihydroguanosine 5'-triphosphate + H2O <=> Precursor Z + Diphosphate (R11372, EC 4.6.1.17). Catalysed by cyclic pyranopterin monophosphate synthase: moaC (ACOJRU_07690).
  Molybdopterin => Adenylated molybdopterin. ATP + Molybdopterin <=> Diphosphate + Adenylated molybdopterin (R09726, EC 2.7.7.75). Catalysed by molybdopterin adenylyltransferase: moaB (ACOJRU_07685).
  8-Amino-7-(carboxyamino)nonanoate => Dethiobiotin. 8-Amino-7-(carboxyamino)nonanoate + ATP <=> Dethiobiotin + ADP + Orthophosphate (R12934, EC 6.3.3.3). Catalysed by dethiobiotin synthetase: bioD.
  7,8-Dihydroneopterin 3'-triphosphate => 7,8-Dihydroneopterin. 7,8-Dihydroneopterin 3'-triphosphate + 3 H2O <=> 7,8-Dihydroneopterin + 3 Orthophosphate (R04620, EC 3.1.3.1). Catalysed by alkaline phosphatase D: ACOJRU_17425.
  Chorismate => 4-Amino-4-deoxychorismate. Chorismate + L-Glutamine <=> 4-Amino-4-deoxychorismate + L-Glutamate (R01716, EC 2.6.1.85). Catalysed by para-aminobenzoate synthetase component I: pabB (ACOJRU_08990).
  4-Amino-4-deoxychorismate => 4-Aminobenzoate. 4-Amino-4-deoxychorismate <=> 4-Aminobenzoate + Pyruvate (R05553, EC 4.1.3.38). Catalysed by 4-amino-4-deoxychorismate lyase: pabC (ACOJRU_07610).
  Phylloquinone => Phylloquinol. Phylloquinone + NADH + H+ <=> Phylloquinol + NAD+ (R03816, EC 1.6.5.2). Catalysed by NAD(P)H dehydrogenase (quinone): wrbA (ACOJRU_08355).
  Heme => Heme O. Heme + H2O + trans,trans-Farnesyl diphosphate <=> Heme O + Diphosphate (R07411, EC 2.5.1.141). Catalysed by heme o synthase: cyoE (ACOJRU_17090).
  GTP => 7,8-Dihydroneopterin 3'-triphosphate. GTP + H2O <=> 7,8-Dihydroneopterin 3'-triphosphate + Formate (R00424, EC 3.5.4.16). Catalysed by GTP cyclohydrolase IA: folE (ACOJRU_16020).
  4-Methyl-5-(2-phosphooxyethyl)thiazole + 4-Amino-5-hydroxymethyl-2-methylpyrimidine diphosphate => Thiamin monophosphate. 4-Amino-5-hydroxymethyl-2-methylpyrimidine diphosphate + 4-Methyl-5-(2-phosphooxyethyl)thiazole <=> Diphosphate + Thiamin monophosphate (R03223, EC 2.5.1.3). Catalysed by hydroxymethylpyrimidine kinase / phosphomethylpyrimidine kinase / thiamine-phosphate diphosphorylase: thiE.
  Menaquinone => Menaquinol. Menaquinone + H+ + NADH <=> Menaquinol + NAD+ (R02964, EC 1.6.5.2). Catalysed by NAD(P)H dehydrogenase (quinone): wrbA.
  NAD+ => NADP+. ATP + NAD+ <=> ADP + NADP+ (R00104, EC 2.7.1.23). Catalysed by NAD+ kinase: nadK (ACOJRU_06445).
  Dihydrofolate <=> Folate. Dihydrofolate + NAD+ <=> Folate + NADH + H+ (R02235, EC 1.5.1.3). Catalysed by dihydrofolate reductase: folA.
  Folate => Tetrahydrofolate. Tetrahydrofolate + 2 NAD+ <=> Folate + 2 NADH + 2 H+ (R00937, EC 1.5.1.3). Catalysed by dihydrofolate reductase: folA.
  Folate => Tetrahydrofolate. Tetrahydrofolate + 2 NADP+ <=> Folate + 2 NADPH + 2 H+ (R00940, EC 1.5.1.3). Catalysed by dihydrofolate reductase: folA.
  Dihydrofolate <=> Folate. Dihydrofolate + NADP+ <=> Folate + NADPH + H+ (R02236, EC 1.5.1.3). Catalysed by dihydrofolate reductase: folA.
  4-Amino-5-hydroxymethyl-2-methylpyrimidine => 4-Amino-2-methyl-5-(phosphooxymethyl)pyrimidine. ATP + 4-Amino-5-hydroxymethyl-2-methylpyrimidine <=> ADP + 4-Amino-2-methyl-5-(phosphooxymethyl)pyrimidine (R03471, EC 2.7.1.49). Catalysed by hydroxymethylpyrimidine kinase / phosphomethylpyrimidine kinase / thiamine-phosphate diphosphorylase: thiE.
  Enzyme N6-(dihydrolipoyl)lysine <=> Enzyme N6-(lipoyl)lysine. Enzyme N6-(dihydrolipoyl)lysine + NAD+ <=> Enzyme N6-(lipoyl)lysine + NADH + H+ (R07618, EC 1.8.1.4). Catalysed by dihydrolipoyl dehydrogenase: lpdA (ACOJRU_13125).
  L-Methionine => S-Adenosyl-L-methionine. Orthophosphate + Diphosphate + S-Adenosyl-L-methionine <=> ATP + L-Methionine + H2O (R00177, EC 2.5.1.6). Catalysed by S-adenosylmethionine synthetase: metK (ACOJRU_03570).
  7,8-Dihydrobiopterin => Tetrahydrobiopterin. Tetrahydrobiopterin + NADP+ <=> 7,8-Dihydrobiopterin + NADPH + H+ (R11765, EC 1.5.1.3). Catalysed by dihydrofolate reductase: folA.

This pathway is Biosynthesis of cofactors - Alteromonas algae.
KEGG pathway aale01240
Class: Pathway map

Modules complete in this genome
  Adenine ribonucleotide biosynthesis, IMP => ADP,ATP (M00049)
  Ubiquinone biosynthesis, prokaryotes, chorismate (+ polyprenyl-PP) => ubiquinol (M00117)
  Glutathione biosynthesis, glutamate => glutathione (M00118)
  Coenzyme A biosynthesis, pantothenate => CoA (M00120)
  Heme biosynthesis, plants and bacteria, glutamate => heme (M00121)
  Biotin biosynthesis, pimeloyl-ACP/CoA => biotin (M00123)
  Pyridoxal phosphate biosynthesis, erythrose-4P => pyridoxal-P (M00124)
  Lipoic acid biosynthesis, plants and bacteria, octanoyl-ACP => dihydrolipoyl-E2/H (M00881)
